Glyoxylate Metabolism in an organism or community that the file does not name
Subsystem of lane122s000540_bin.1.p (franciscozorrilla/soil_auxo), a genome-scale metabolic model of an organism or community that the file does not name. It holds 4 reactions and 4 genes.
The model file names no subsystems; reactions are grouped by the subsystem or pathway that their identifiers have in BiGG, VMH, KEGG or MetaCyc, so a group may be only a fragment of its pathway.

1. Dehydroglycine Hydratase
   Dehydroglycine + H2O + H+ -> Glyoxylate + Ammonium  (cytosol)
   Genes: none (spontaneous)

2. Glyoxalate carboligase, EC 4.1.1.47
   2 Glyoxylate + H+ -> 2-Hydroxy-3-oxopropanoate + CO2  (cytosol)
   Genes: NODE_7_length_170295_cov_15_512772_130
   Rhea 10136, 10137; KEGG R00013; MetaNetX MNXR100303

3. Glycolate dehydrogenase (NAD), EC 1.1.1.26, 1.1.1.29, 1.1.1.79
   Glyoxylate + H+ + NADH -> Glycolate + NAD+  (cytosol)
   Genes: NODE_19_length_103420_cov_16_730016_53 or NODE_1_length_358240_cov_15_196570_67 or NODE_21_length_97244_cov_15_374191_17
   Rhea 18229, 18230; KEGG R00717; MetaNetX MNXR100331

4. Glycolate dehydrogenase (NADP), EC 1.1.1.79
   Glyoxylate + H+ + NADPH -> Glycolate + NADP+  (cytosol)
   Genes: NODE_1_length_358240_cov_15_196570_67 or NODE_21_length_97244_cov_15_374191_17
   Rhea 10992, 10993; KEGG R00465; MetaNetX MNXR100332

Genes: NODE_7_length_170295_cov_15_512772_130, NODE_19_length_103420_cov_16_730016_53, NODE_1_length_358240_cov_15_196570_67, NODE_21_length_97244_cov_15_374191_17